# Cardiolipin Biosynthesis CL(i-14:0/19:0/22:0/24:0) (PW247441)

Organism: Homo sapiens
Category: Metabolic

## Summary
Cardiolipin (CL) is an important component of the inner mitochondrial membrane where it constitutes about 20% of the total lipid composition. It is essential for the optimal function of numerous enzymes that are involved in mitochondrial energy metabolism (Wikipedia). Cardiolipin biosynthesis occurs mainly in the mitochondria, but there also exists an alternative synthesis route for CDP-diacylglycerol that takes place in the endoplasmic reticulum. This second route may supplement this pathway. All membrane-localized enzymes are coloured dark green in the image. First, dihydroxyacetone phosphate (or glycerone phosphate) from glycolysis is used by the cytosolic enzyme glycerol-3-phosphate dehydrogenase [NAD(+)] to synthesize sn-glycerol 3-phosphate. Second, the mitochondrial outer membrane enzyme glycerol-3-phosphate acyltransferase esterifies an acyl-group to the sn-1 position of sn-glycerol 3-phosphate to form 1-acyl-sn-glycerol 3-phosphate (lysophosphatidic acid or LPA). Third, the enzyme 1-acyl-sn-glycerol-3-phosphate acyltransferase converts LPA into phosphatidic acid (PA or 1,2-diacyl-sn-glycerol 3-phosphate) by esterifying an acyl-group to the sn-2 position of the glycerol backbone. PA is then transferred to the inner mitochondrial membrane to continue cardiolipin synthesis. Fourth, magnesium-dependent phosphatidate cytidylyltransferase catalyzes the conversion of PA into CDP-diacylglycerol. Fifth, CDP-diacylglycerol--glycerol-3-phosphate 3-phosphatidyltransferase synthesizes phosphatidylglycerophosphate (PGP). Sixth, phosphatidylglycerophosphatase and protein-tyrosine phosphatase dephosphorylates PGP to form phosphatidylglycerol (PG). Last, cardiolipin synthase catalyzes the synthesis of cardiolipin by transferring a phosphatidyl group from a second CDP-diacylglycerol to PG. It requires a divalent metal cation cofactor.

## Reactions among these elements
1. Dihydroxyacetone phosphate + NADH => Glycerol 3-phosphate + NAD; catalyst: Glycerol-3-phosphate dehydrogenase [NAD(+)], cytoplasmic (GPD1)
2. Isotetradecanoyl-CoA + Glycerol 3-phosphate => Coenzyme A + LysoPA(i-14:0/0:0); catalyst: Glycerol-3-phosphate acyltransferase (GPAM)

## Proteins
Glycerol-3-phosphate dehydrogenase [NAD(+)], cytoplasmic (GPD1, P21695); 1-Acyl-sn-glycerol-3-phosphate acyltransferase epsilon (AGPAT5, Q9NUQ2); Phosphatidate cytidylyltransferase 2 (CDS2, O95674); CDP-diacylglycerol--glycerol-3-phosphate 3-phosphatidyltransferase, mitochondrial (PGS1, Q32NB8); Phosphatidylglycerophosphatase and protein-tyrosine phosphatase 1 (PTPMT1, Q8WUK0); Cardiolipin synthase (CRLS1, Q9UJA2); Glycerol-3-phosphate acyltransferase

## Genes in the diagram
GPAM

## Metabolites
CDP-DG(22:0/24:0); Coenzyme A; Cytidine monophosphate; Cytidine triphosphate; Dihydroxyacetone phosphate; Glycerol 3-phosphate; Hydrogen Ion; Isotetradecanoyl-CoA; LysoPA(i-14:0/0:0); NAD; NADH; Nonadecanoyl-CoA; PG(16:0/16:0); Phosphate; Pyrophosphate; Water

## References
PMID 16678169, PMID 21173190, PMID 22409430, PMID 16460752